Cardiolipin Biosynthesis CL(8:0/8:0/a-17:0/19:0) (SMP0346250, PW351998)

Organism: Mus musculus
Category: Metabolite Pathway / Metabolic
Propagated by homology from PW290563

Description
Cardiolipin (CL) is an important component of the inner mitochondrial membrane where it constitutes about 20% of the total lipid composition. It is essential for the optimal function of numerous enzymes that are involved in mitochondrial energy metabolism (Wikipedia). Cardiolipin biosynthesis occurs mainly in the mitochondria, but there also exists an alternative synthesis route for CDP-diacylglycerol that takes place in the endoplasmic reticulum. This second route may supplement this pathway. All membrane-localized enzymes are coloured dark green in the image. First, dihydroxyacetone phosphate (or glycerone phosphate) from glycolysis is used by the cytosolic enzyme glycerol-3-phosphate dehydrogenase [NAD(+)] to synthesize sn-glycerol 3-phosphate. Second, the mitochondrial outer membrane enzyme glycerol-3-phosphate acyltransferase esterifies an acyl-group to the sn-1 position of sn-glycerol 3-phosphate to form 1-acyl-sn-glycerol 3-phosphate (lysophosphatidic acid or LPA). Third, the enzyme 1-acyl-sn-glycerol-3-phosphate acyltransferase converts LPA into phosphatidic acid (PA or 1,2-diacyl-sn-glycerol 3-phosphate) by esterifying an acyl-group to the sn-2 position of the glycerol backbone. PA is then transferred to the inner mitochondrial membrane to continue cardiolipin synthesis. Fourth, magnesium-dependent phosphatidate cytidylyltransferase catalyzes the conversion of PA into CDP-diacylglycerol. Fifth, CDP-diacylglycerol--glycerol-3-phosphate 3-phosphatidyltransferase synthesizes phosphatidylglycerophosphate (PGP). Sixth, phosphatidylglycerophosphatase and protein-tyrosine phosphatase dephosphorylates PGP to form phosphatidylglycerol (PG). Last, cardiolipin synthase catalyzes the synthesis of cardiolipin by transferring a phosphatidyl group from a second CDP-diacylglycerol to PG. It requires a divalent metal cation cofactor.

Reactions among these elements
1. Dihydroxyacetone phosphate + NADH => Glycerol 3-phosphate + NAD; catalyst: Glycerol-3-phosphate dehydrogenase [NAD(+)], cytoplasmic (Gpd1)
2. Octanoyl-CoA + Glycerol 3-phosphate => Coenzyme A + LysoPA(8:0/0:0); catalyst: Glycerol-3-phosphate acyltransferase (Gpam)
3. LysoPA(8:0/0:0) + Octanoyl-CoA => Coenzyme A + PA(8:0/8:0); catalyst: 1-Acyl-sn-glycerol-3-phosphate acyltransferase epsilon

Proteins
Glycerol-3-phosphate dehydrogenase [NAD(+)], cytoplasmic (Gpd1, P13707); Glycerol-3-phosphate dehydrogenase [NAD(+)], cytoplasmic (Gpd1, Q5DTS5); 1-Acyl-sn-glycerol-3-phosphate acyltransferase epsilon (Agpat5, Q9D1E8); 1-acyl-sn-glycerol-3-phosphate acyltransferase epsilon (Agpat5, Q8CGN6); Phosphatidate cytidylyltransferase 2 (Cds2, Q99L43); Phosphatidate cytidylyltransferase 2 (Cds2, Q6NSU1); CDP-diacylglycerol--glycerol-3-phosphate 3-phosphatidyltransferase, mitochondrial (Pgs1, Q8BHF7); CDP-diacylglycerol--glycerol-3-phosphate 3-phosphatidyltransferase, mitochondrial (Pgs1, Q8R4R7); Phosphatidylglycerophosphatase and protein-tyrosine phosphatase 1 (Ptpmt1, Q66GT5); Phosphatidylglycerophosphatase and protein-tyrosine phosphatase 1 (Ptpmt1, Q9D622); Glycerol-3-phosphate acyltransferase; Cardiolipin synthase

Genes in the diagram
Gpam, Crls1

Metabolites
Coenzyme A; Cytidine monophosphate; Cytidine triphosphate; Dihydroxyacetone phosphate; Glycerol 3-phosphate; Hydrogen Ion; LysoPA(8:0/0:0); NAD; NADH; Octanoyl-CoA; PA(8:0/8:0); PG(16:0/16:0); Phosphate; Pyrophosphate; Water

References
PMID 3027100, PMID 3755721, PMID 3015943, PMID 1721057, PMID 16682971, PMID 16141072